Pathway: Fatty acid metabolism - Papilio xuthus (Asian swallowtail)
KEGG pathway pxu01212
Organism: Papilio xuthus (Asian swallowtail) (Eukaryotes > Animals > Insects > Lepidoptera)
Derived from the reference map by orthology, which does not show that the pathway is active here.
Class: Pathway map

## Fatty acid biosynthesis, elongation (module M00083, complete in this genome)
1. Acetyl-[acyl-carrier protein] + Malonyl-[acyl-carrier protein] => Acetoacetyl-[acp]. Acetyl-[acyl-carrier protein] + Malonyl-[acyl-carrier protein] <=> Acetoacetyl-[acp] + CO2 + Acyl-carrier protein (R04355, EC 2.3.1.179, 2.3.1.85). Catalysed by fatty acid synthase, animal type: 106114262, 106114263, FASN3 (106117824), 106117869, FASN1 (106120940); 3-oxoacyl-[acyl-carrier-protein] synthase II: 106127112.
2. Acetoacetyl-[acp] => (3R)-3-Hydroxybutanoyl-[acyl-carrier protein]. (3R)-3-Hydroxybutanoyl-[acyl-carrier protein] + NADP+ <=> Acetoacetyl-[acp] + NADPH + H+ (R04533, EC 2.3.1.85). Catalysed by fatty acid synthase, animal type: 106114262, 106114263, FASN3, 106117869, FASN1.
3. (3R)-3-Hydroxybutanoyl-[acyl-carrier protein] => But-2-enoyl-[acyl-carrier protein]. (3R)-3-Hydroxybutanoyl-[acyl-carrier protein] <=> But-2-enoyl-[acyl-carrier protein] + H2O (R04428, EC 2.3.1.85). Catalysed by fatty acid synthase, animal type: 106114262, 106114263, FASN3, 106117869, FASN1.
4. But-2-enoyl-[acyl-carrier protein] => Butyryl-[acp]. Butyryl-[acp] + NADP+ <=> But-2-enoyl-[acyl-carrier protein] + NADPH + H+ (R04430, EC 2.3.1.85, 1.3.1.-). Catalysed by fatty acid synthase, animal type: 106114262, 106114263, FASN3, 106117869, FASN1; mitochondrial enoyl-[acyl-carrier protein] reductase / trans-2-enoyl-CoA reductase: 106126766.
5. Butyryl-[acp] + Malonyl-[acyl-carrier protein] => 3-Oxohexanoyl-[acp]. Butyryl-[acp] + Malonyl-[acyl-carrier protein] <=> 3-Oxohexanoyl-[acp] + CO2 + Acyl-carrier protein (R04952, EC 2.3.1.179, 2.3.1.85). Catalysed by fatty acid synthase, animal type: 106114262, 106114263, FASN3, 106117869, FASN1; 3-oxoacyl-[acyl-carrier-protein] synthase II: 106127112.
6. 3-Oxohexanoyl-[acp] => (3R)-3-Hydroxyhexanoyl-[acyl-carrier protein]. (3R)-3-Hydroxyhexanoyl-[acyl-carrier protein] + NADP+ <=> 3-Oxohexanoyl-[acp] + NADPH + H+ (R04953, EC 2.3.1.85). Catalysed by fatty acid synthase, animal type: 106114262, 106114263, FASN3, 106117869, FASN1.
7. (3R)-3-Hydroxyhexanoyl-[acyl-carrier protein] => trans-Hex-2-enoyl-[acp]. (3R)-3-Hydroxyhexanoyl-[acyl-carrier protein] <=> trans-Hex-2-enoyl-[acp] + H2O (R04954, EC 2.3.1.85). Catalysed by fatty acid synthase, animal type: 106114262, 106114263, FASN3, 106117869, FASN1.
8. trans-Hex-2-enoyl-[acp] => Hexanoyl-[acp]. Hexanoyl-[acp] + NADP+ <=> trans-Hex-2-enoyl-[acp] + NADPH + H+ (R04956, EC 2.3.1.85, 1.3.1.-). Catalysed by fatty acid synthase, animal type: 106114262, 106114263, FASN3, 106117869, FASN1; mitochondrial enoyl-[acyl-carrier protein] reductase / trans-2-enoyl-CoA reductase: 106126766.
9. Hexanoyl-[acp] + Malonyl-[acyl-carrier protein] => 3-Oxooctanoyl-[acp]. Hexanoyl-[acp] + Malonyl-[acyl-carrier protein] <=> 3-Oxooctanoyl-[acp] + CO2 + Acyl-carrier protein (R04957, EC 2.3.1.179, 2.3.1.85). Catalysed by fatty acid synthase, animal type: 106114262, 106114263, FASN3, 106117869, FASN1; 3-oxoacyl-[acyl-carrier-protein] synthase II: 106127112.
10. 3-Oxooctanoyl-[acp] => (3R)-3-Hydroxyoctanoyl-[acyl-carrier protein]. (3R)-3-Hydroxyoctanoyl-[acyl-carrier protein] + NADP+ <=> 3-Oxooctanoyl-[acp] + NADPH + H+ (R04536, EC 2.3.1.85). Catalysed by fatty acid synthase, animal type: 106114262, 106114263, FASN3, 106117869, FASN1.
11. (3R)-3-Hydroxyoctanoyl-[acyl-carrier protein] => trans-Oct-2-enoyl-[acp]. (3R)-3-Hydroxyoctanoyl-[acyl-carrier protein] <=> trans-Oct-2-enoyl-[acp] + H2O (R04537, EC 2.3.1.85). Catalysed by fatty acid synthase, animal type: 106114262, 106114263, FASN3, 106117869, FASN1.
12. trans-Oct-2-enoyl-[acp] => Octanoyl-[acp]. Octanoyl-[acp] + NADP+ <=> trans-Oct-2-enoyl-[acp] + NADPH + H+ (R04959, EC 2.3.1.85, 1.3.1.-). Catalysed by fatty acid synthase, animal type: 106114262, 106114263, FASN3, 106117869, FASN1; mitochondrial enoyl-[acyl-carrier protein] reductase / trans-2-enoyl-CoA reductase: 106126766.
13. Octanoyl-[acp] + Malonyl-[acyl-carrier protein] => 3-Oxodecanoyl-[acp]. Octanoyl-[acp] + Malonyl-[acyl-carrier protein] <=> 3-Oxodecanoyl-[acp] + CO2 + Acyl-carrier protein (R04960, EC 2.3.1.179, 2.3.1.85). Catalysed by fatty acid synthase, animal type: 106114262, 106114263, FASN3, 106117869, FASN1; 3-oxoacyl-[acyl-carrier-protein] synthase II: 106127112.
14. 3-Oxodecanoyl-[acp] => (3R)-3-Hydroxydecanoyl-[acyl-carrier protein]. (3R)-3-Hydroxydecanoyl-[acyl-carrier protein] + NADP+ <=> 3-Oxodecanoyl-[acp] + NADPH (R04534, EC 2.3.1.85). Catalysed by fatty acid synthase, animal type: 106114262, 106114263, FASN3, 106117869, FASN1.
15. (3R)-3-Hydroxydecanoyl-[acyl-carrier protein] => trans-Dec-2-enoyl-[acp]. (3R)-3-Hydroxydecanoyl-[acyl-carrier protein] <=> trans-Dec-2-enoyl-[acp] + H2O (R04535, EC 2.3.1.85). Catalysed by fatty acid synthase, animal type: 106114262, 106114263, FASN3, 106117869, FASN1.
16. trans-Dec-2-enoyl-[acp] => Decanoyl-[acp]. Decanoyl-[acp] + NADP+ <=> trans-Dec-2-enoyl-[acp] + NADPH + H+ (R04962, EC 2.3.1.85, 1.3.1.-). Catalysed by fatty acid synthase, animal type: 106114262, 106114263, FASN3, 106117869, FASN1; mitochondrial enoyl-[acyl-carrier protein] reductase / trans-2-enoyl-CoA reductase: 106126766.
17. Decanoyl-[acp] + Malonyl-[acyl-carrier protein] => 3-Oxododecanoyl-[acp]. Decanoyl-[acp] + Malonyl-[acyl-carrier protein] <=> 3-Oxododecanoyl-[acp] + CO2 + Acyl-carrier protein (R04963, EC 2.3.1.179, 2.3.1.85). Catalysed by fatty acid synthase, animal type: 106114262, 106114263, FASN3, 106117869, FASN1; 3-oxoacyl-[acyl-carrier-protein] synthase II: 106127112.
18. 3-Oxododecanoyl-[acp] => (3R)-3-Hydroxydodecanoyl-[acyl-carrier protein]. (3R)-3-Hydroxydodecanoyl-[acyl-carrier protein] + NADP+ <=> 3-Oxododecanoyl-[acp] + NADPH + H+ (R04964, EC 2.3.1.85). Catalysed by fatty acid synthase, animal type: 106114262, 106114263, FASN3, 106117869, FASN1.
19. (3R)-3-Hydroxydodecanoyl-[acyl-carrier protein] => trans-Dodec-2-enoyl-[acp]. (3R)-3-Hydroxydodecanoyl-[acyl-carrier protein] <=> trans-Dodec-2-enoyl-[acp] + H2O (R04965, EC 2.3.1.85). Catalysed by fatty acid synthase, animal type: 106114262, 106114263, FASN3, 106117869, FASN1.
20. trans-Dodec-2-enoyl-[acp] => Dodecanoyl-[acyl-carrier protein]. Dodecanoyl-[acyl-carrier protein] + NADP+ <=> trans-Dodec-2-enoyl-[acp] + NADPH + H+ (R04725, EC 2.3.1.85, 1.3.1.-). Catalysed by fatty acid synthase, animal type: 106114262, 106114263, FASN3, 106117869, FASN1; mitochondrial enoyl-[acyl-carrier protein] reductase / trans-2-enoyl-CoA reductase: 106126766.
21. Dodecanoyl-[acyl-carrier protein] + Malonyl-[acyl-carrier protein] => 3-Oxotetradecanoyl-[acp]. Dodecanoyl-[acyl-carrier protein] + Malonyl-[acyl-carrier protein] <=> 3-Oxotetradecanoyl-[acp] + CO2 + Acyl-carrier protein (R04726, EC 2.3.1.179, 2.3.1.85). Catalysed by fatty acid synthase, animal type: 106114262, 106114263, FASN3, 106117869, FASN1; 3-oxoacyl-[acyl-carrier-protein] synthase II: 106127112.
22. 3-Oxotetradecanoyl-[acp] => (3R)-3-Hydroxytetradecanoyl-[acyl-carrier protein]. (3R)-3-Hydroxytetradecanoyl-[acyl-carrier protein] + NADP+ <=> 3-Oxotetradecanoyl-[acp] + NADPH + H+ (R04566, EC 2.3.1.85). Catalysed by fatty acid synthase, animal type: 106114262, 106114263, FASN3, 106117869, FASN1.
23. (3R)-3-Hydroxytetradecanoyl-[acyl-carrier protein] => trans-Tetradec-2-enoyl-[acp]. (3R)-3-Hydroxytetradecanoyl-[acyl-carrier protein] <=> trans-Tetradec-2-enoyl-[acp] + H2O (R04568, EC 2.3.1.85). Catalysed by fatty acid synthase, animal type: 106114262, 106114263, FASN3, 106117869, FASN1.
24. trans-Tetradec-2-enoyl-[acp] => Tetradecanoyl-[acp]. Tetradecanoyl-[acp] + NADP+ <=> trans-Tetradec-2-enoyl-[acp] + NADPH + H+ (R04967, EC 2.3.1.85, 1.3.1.-). Catalysed by fatty acid synthase, animal type: 106114262, 106114263, FASN3, 106117869, FASN1; mitochondrial enoyl-[acyl-carrier protein] reductase / trans-2-enoyl-CoA reductase: 106126766.
25. Tetradecanoyl-[acp] + Malonyl-[acyl-carrier protein] => 3-Oxohexadecanoyl-[acp]. Tetradecanoyl-[acp] + Malonyl-[acyl-carrier protein] <=> 3-Oxohexadecanoyl-[acp] + CO2 + Acyl-carrier protein (R04968, EC 2.3.1.179, 2.3.1.85). Catalysed by fatty acid synthase, animal type: 106114262, 106114263, FASN3, 106117869, FASN1; 3-oxoacyl-[acyl-carrier-protein] synthase II: 106127112.
26. 3-Oxohexadecanoyl-[acp] => (3R)-3-Hydroxypalmitoyl-[acyl-carrier protein]. (3R)-3-Hydroxypalmitoyl-[acyl-carrier protein] + NADP+ <=> 3-Oxohexadecanoyl-[acp] + NADPH + H+ (R04543, EC 2.3.1.85). Catalysed by fatty acid synthase, animal type: 106114262, 106114263, FASN3, 106117869, FASN1.
27. (3R)-3-Hydroxypalmitoyl-[acyl-carrier protein] => trans-Hexadec-2-enoyl-[acp]. (3R)-3-Hydroxypalmitoyl-[acyl-carrier protein] <=> trans-Hexadec-2-enoyl-[acp] + H2O (R04544, EC 2.3.1.85). Catalysed by fatty acid synthase, animal type: 106114262, 106114263, FASN3, 106117869, FASN1.
28. trans-Hexadec-2-enoyl-[acp] => Hexadecanoyl-[acp]. Hexadecanoyl-[acp] + NADP+ <=> trans-Hexadec-2-enoyl-[acp] + NADPH + H+ (R04970, EC 2.3.1.85, 1.3.1.-). Catalysed by fatty acid synthase, animal type: 106114262, 106114263, FASN3, 106117869, FASN1; mitochondrial enoyl-[acyl-carrier protein] reductase / trans-2-enoyl-CoA reductase: 106126766.

## beta-Oxidation (module M00087, complete in this genome)
1. Palmitoyl-CoA => trans-Hexadec-2-enoyl-CoA. Palmitoyl-CoA + FAD <=> trans-Hexadec-2-enoyl-CoA + FADH2 (R01279, EC 1.3.3.6, 1.3.8.7, 1.3.8.9). Catalysed by acyl-CoA oxidase: 106124469, 106124470, 106124649, 106124814, 106124866, Acox3 (106127198), 106127212; acyl-CoA dehydrogenase: Mcad (106113828); very long chain acyl-CoA dehydrogenase: Acadvl (106124808).
2. trans-Hexadec-2-enoyl-CoA <=> (S)-3-Hydroxyhexadecanoyl-CoA. (S)-3-Hydroxyhexadecanoyl-CoA <=> trans-Hexadec-2-enoyl-CoA + H2O (R04738, EC 4.2.1.17). Catalysed by enoyl-CoA hydratase: Echs1 (106119181); enoyl-CoA hydratase / long-chain 3-hydroxyacyl-CoA dehydrogenase: Mtpalpha (106118328).
3. (S)-3-Hydroxyhexadecanoyl-CoA <=> 3-Oxopalmitoyl-CoA. (S)-3-Hydroxyhexadecanoyl-CoA + NAD+ <=> 3-Oxopalmitoyl-CoA + NADH + H+ (R04737, EC 1.1.1.211, 1.1.1.35). Catalysed by 3-hydroxyacyl-CoA dehydrogenase: 3HCD (106125613), 106125614; enoyl-CoA hydratase / long-chain 3-hydroxyacyl-CoA dehydrogenase: Mtpalpha.
4. 3-Oxopalmitoyl-CoA <=> Tetradecanoyl-CoA + Acetyl-CoA. Tetradecanoyl-CoA + Acetyl-CoA <=> CoA + 3-Oxopalmitoyl-CoA (R03991, EC 2.3.1.16). Catalysed by acetyl-CoA acyltransferase 2: yip2 (106114431), 106114531; acetyl-CoA acyltransferase: Mtpbeta (106128662).
5. Tetradecanoyl-CoA => trans-Tetradec-2-enoyl-CoA. Tetradecanoyl-CoA + FAD <=> trans-Tetradec-2-enoyl-CoA + FADH2 (R03990, EC 1.3.3.6, 1.3.8.7, 1.3.8.9). Catalysed by acyl-CoA oxidase: 106124469, 106124470, 106124649, 106124814, 106124866, Acox3, 106127212; acyl-CoA dehydrogenase: Mcad; very long chain acyl-CoA dehydrogenase: Acadvl.
6. trans-Tetradec-2-enoyl-CoA <=> (S)-3-Hydroxytetradecanoyl-CoA. (S)-3-Hydroxytetradecanoyl-CoA <=> trans-Tetradec-2-enoyl-CoA + H2O (R04740, EC 4.2.1.17). Catalysed by enoyl-CoA hydratase: Echs1; enoyl-CoA hydratase / long-chain 3-hydroxyacyl-CoA dehydrogenase: Mtpalpha.
7. (S)-3-Hydroxytetradecanoyl-CoA <=> 3-Oxotetradecanoyl-CoA. (S)-3-Hydroxytetradecanoyl-CoA + NAD+ <=> 3-Oxotetradecanoyl-CoA + NADH (R04739, EC 1.1.1.211, 1.1.1.35). Catalysed by 3-hydroxyacyl-CoA dehydrogenase: 3HCD, 106125614; enoyl-CoA hydratase / long-chain 3-hydroxyacyl-CoA dehydrogenase: Mtpalpha.
8. 3-Oxotetradecanoyl-CoA <=> Lauroyl-CoA + Acetyl-CoA. Lauroyl-CoA + Acetyl-CoA <=> CoA + 3-Oxotetradecanoyl-CoA (R03858, EC 2.3.1.16). Catalysed by acetyl-CoA acyltransferase 2: yip2, 106114531; acetyl-CoA acyltransferase: Mtpbeta.
9. Lauroyl-CoA => 2-trans-Dodecenoyl-CoA. Lauroyl-CoA + FAD <=> 2-trans-Dodecenoyl-CoA + FADH2 (R03857, EC 1.3.3.6, 1.3.8.7). Catalysed by acyl-CoA oxidase: 106124469, 106124470, 106124649, 106124814, 106124866, Acox3, 106127212; acyl-CoA dehydrogenase: Mcad.
10. 2-trans-Dodecenoyl-CoA <=> (S)-3-Hydroxydodecanoyl-CoA. (S)-3-Hydroxydodecanoyl-CoA <=> 2-trans-Dodecenoyl-CoA + H2O (R04170, EC 4.2.1.17). Catalysed by enoyl-CoA hydratase: Echs1; enoyl-CoA hydratase / long-chain 3-hydroxyacyl-CoA dehydrogenase: Mtpalpha.
11. (S)-3-Hydroxydodecanoyl-CoA <=> 3-Oxododecanoyl-CoA. (S)-3-Hydroxydodecanoyl-CoA + NAD+ <=> 3-Oxododecanoyl-CoA + NADH + H+ (R04741, EC 1.1.1.211, 1.1.1.35). Catalysed by 3-hydroxyacyl-CoA dehydrogenase: 3HCD, 106125614; enoyl-CoA hydratase / long-chain 3-hydroxyacyl-CoA dehydrogenase: Mtpalpha.
12. 3-Oxododecanoyl-CoA <=> Decanoyl-CoA + Acetyl-CoA. Decanoyl-CoA + Acetyl-CoA <=> CoA + 3-Oxododecanoyl-CoA (R04742, EC 2.3.1.16). Catalysed by acetyl-CoA acyltransferase 2: yip2, 106114531; acetyl-CoA acyltransferase: Mtpbeta.
13. Decanoyl-CoA => trans-Dec-2-enoyl-CoA. Decanoyl-CoA + FAD <=> trans-Dec-2-enoyl-CoA + FADH2 (R04754, EC 1.3.3.6, 1.3.8.7). Catalysed by acyl-CoA oxidase: 106124469, 106124470, 106124649, 106124814, 106124866, Acox3, 106127212; acyl-CoA dehydrogenase: Mcad.
14. trans-Dec-2-enoyl-CoA <=> (S)-Hydroxydecanoyl-CoA. (S)-Hydroxydecanoyl-CoA <=> trans-Dec-2-enoyl-CoA + H2O (R04744, EC 4.2.1.17). Catalysed by enoyl-CoA hydratase: Echs1; enoyl-CoA hydratase / long-chain 3-hydroxyacyl-CoA dehydrogenase: Mtpalpha.
15. (S)-Hydroxydecanoyl-CoA <=> 3-Oxodecanoyl-CoA. (S)-Hydroxydecanoyl-CoA + NAD+ <=> 3-Oxodecanoyl-CoA + NADH + H+ (R04743, EC 1.1.1.211, 1.1.1.35). Catalysed by 3-hydroxyacyl-CoA dehydrogenase: 3HCD, 106125614; enoyl-CoA hydratase / long-chain 3-hydroxyacyl-CoA dehydrogenase: Mtpalpha.
16. 3-Oxodecanoyl-CoA <=> Octanoyl-CoA + Acetyl-CoA. Octanoyl-CoA + Acetyl-CoA <=> CoA + 3-Oxodecanoyl-CoA (R03778, EC 2.3.1.16). Catalysed by acetyl-CoA acyltransferase 2: yip2, 106114531; acetyl-CoA acyltransferase: Mtpbeta.
17. Octanoyl-CoA => trans-Oct-2-enoyl-CoA. Octanoyl-CoA + FAD <=> trans-Oct-2-enoyl-CoA + FADH2 (R03777, EC 1.3.3.6, 1.3.8.7). Catalysed by acyl-CoA oxidase: 106124469, 106124470, 106124649, 106124814, 106124866, Acox3, 106127212; acyl-CoA dehydrogenase: Mcad.
18. trans-Oct-2-enoyl-CoA <=> (S)-3-Hydroxyoctanoyl-CoA. (S)-3-Hydroxyoctanoyl-CoA <=> trans-Oct-2-enoyl-CoA + H2O (R04746, EC 4.2.1.17). Catalysed by enoyl-CoA hydratase: Echs1; enoyl-CoA hydratase / long-chain 3-hydroxyacyl-CoA dehydrogenase: Mtpalpha.
19. (S)-3-Hydroxyoctanoyl-CoA <=> 3-Oxooctanoyl-CoA. (S)-3-Hydroxyoctanoyl-CoA + NAD+ <=> 3-Oxooctanoyl-CoA + NADH + H+ (R04745, EC 1.1.1.211, 1.1.1.35). Catalysed by 3-hydroxyacyl-CoA dehydrogenase: 3HCD, 106125614; enoyl-CoA hydratase / long-chain 3-hydroxyacyl-CoA dehydrogenase: Mtpalpha.
20. 3-Oxooctanoyl-CoA <=> Hexanoyl-CoA + Acetyl-CoA. Hexanoyl-CoA + Acetyl-CoA <=> CoA + 3-Oxooctanoyl-CoA (R04747, EC 2.3.1.16). Catalysed by acetyl-CoA acyltransferase 2: yip2, 106114531; acetyl-CoA acyltransferase: Mtpbeta.
21. Hexanoyl-CoA => trans-Hex-2-enoyl-CoA. Hexanoyl-CoA + FAD <=> trans-Hex-2-enoyl-CoA + FADH2 (R04751, EC 1.3.3.6, 1.3.8.1, 1.3.8.5, 1.3.8.7). Catalysed by acyl-CoA oxidase: 106124469, 106124470, 106124649, 106124814, 106124866, Acox3, 106127212; butyryl-CoA dehydrogenase: Arc42 (106117858); acyl-CoA dehydrogenase: Mcad; short-chain 2-methylacyl-CoA dehydrogenase: Acade (106116729).
22. trans-Hex-2-enoyl-CoA <=> (S)-Hydroxyhexanoyl-CoA. (S)-Hydroxyhexanoyl-CoA <=> trans-Hex-2-enoyl-CoA + H2O (R04749, EC 4.2.1.17). Catalysed by enoyl-CoA hydratase: Echs1; enoyl-CoA hydratase / long-chain 3-hydroxyacyl-CoA dehydrogenase: Mtpalpha.
23. (S)-Hydroxyhexanoyl-CoA <=> 3-Oxohexanoyl-CoA. (S)-Hydroxyhexanoyl-CoA + NAD+ <=> 3-Oxohexanoyl-CoA + NADH + H+ (R04748, EC 1.1.1.211, 1.1.1.35). Catalysed by 3-hydroxyacyl-CoA dehydrogenase: 3HCD, 106125614; enoyl-CoA hydratase / long-chain 3-hydroxyacyl-CoA dehydrogenase: Mtpalpha.
24. 3-Oxohexanoyl-CoA <=> Butanoyl-CoA + Acetyl-CoA. Acetyl-CoA + Butanoyl-CoA <=> CoA + 3-Oxohexanoyl-CoA (R01177, EC 2.3.1.16, 2.3.1.9). Catalysed by acetyl-CoA C-acetyltransferase: Acat1 (106122037); acetyl-CoA acyltransferase 2: yip2, 106114531; acetyl-CoA acyltransferase: Mtpbeta.
25. Butanoyl-CoA <=> Crotonoyl-CoA. Butanoyl-CoA + FAD <=> FADH2 + Crotonoyl-CoA (R01175, EC 1.3.3.6, 1.3.8.1, 1.3.8.7). Catalysed by acyl-CoA oxidase: 106124469, 106124470, 106124649, 106124814, 106124866, Acox3, 106127212; butyryl-CoA dehydrogenase: Arc42; acyl-CoA dehydrogenase: Mcad; short-chain 2-methylacyl-CoA dehydrogenase: Acade.
26. Crotonoyl-CoA <=> (S)-3-Hydroxybutanoyl-CoA. (S)-3-Hydroxybutanoyl-CoA <=> Crotonoyl-CoA + H2O (R03026, EC 4.2.1.17). Catalysed by enoyl-CoA hydratase: Echs1; enoyl-CoA hydratase / long-chain 3-hydroxyacyl-CoA dehydrogenase: Mtpalpha.
27. (S)-3-Hydroxybutanoyl-CoA <=> Acetoacetyl-CoA. (S)-3-Hydroxybutanoyl-CoA + NAD+ <=> Acetoacetyl-CoA + NADH + H+ (R01975, EC 1.1.1.35). Catalysed by 3-hydroxyacyl-CoA dehydrogenase: 3HCD, 106125614.
28. Acetoacetyl-CoA <=> Acetyl-CoA. 2 Acetyl-CoA <=> CoA + Acetoacetyl-CoA (R00238, EC 2.3.1.16, 2.3.1.9). Catalysed by acetyl-CoA C-acetyltransferase: Acat1; acetyl-CoA acyltransferase 2: yip2, 106114531; acetyl-CoA acyltransferase: Mtpbeta.

## Fatty acid elongation in mitochondria (module M00085, complete in this genome)
1. Acyl-CoA + Acetyl-CoA => 3-Oxoacyl-CoA. Acyl-CoA + Acetyl-CoA <=> CoA + 3-Oxoacyl-CoA (R00391, EC 2.3.1.16). Catalysed by acetyl-CoA acyltransferase 2: yip2, 106114531; acetyl-CoA acyltransferase: Mtpbeta.
2. 3-Oxoacyl-CoA => (3S)-3-Hydroxyacyl-CoA. (3S)-3-Hydroxyacyl-CoA + NAD+ <=> 3-Oxoacyl-CoA + NADH + H+ (R01778, EC 1.1.1.211, 1.1.1.35). Catalysed by 3-hydroxyacyl-CoA dehydrogenase: 3HCD, 106125614; enoyl-CoA hydratase / long-chain 3-hydroxyacyl-CoA dehydrogenase: Mtpalpha.
3. (3S)-3-Hydroxyacyl-CoA => trans-2,3-Dehydroacyl-CoA. (3S)-3-Hydroxyacyl-CoA <=> trans-2,3-Dehydroacyl-CoA + H2O (R02685, EC 4.2.1.17). Catalysed by enoyl-CoA hydratase: Echs1; enoyl-CoA hydratase / long-chain 3-hydroxyacyl-CoA dehydrogenase: Mtpalpha.
4. trans-2,3-Dehydroacyl-CoA => Acyl-CoA. Acyl-CoA + NADP+ <=> trans-2,3-Dehydroacyl-CoA + NADPH + H+ (R07162, EC 1.3.1.38). Catalysed by mitochondrial enoyl-[acyl-carrier protein] reductase / trans-2-enoyl-CoA reductase: 106126766.
5. From the substrate of step 1: Butanoyl-CoA + Acetyl-CoA <=> 3-Oxohexanoyl-CoA. Reaction R01177 (Acat1, yip2, 106114531, Mtpbeta), as in step 24 of module M00087.
6. 3-Oxohexanoyl-CoA <=> (S)-Hydroxyhexanoyl-CoA. Reaction R04748 (3HCD, 106125614, Mtpalpha), as in step 23 of module M00087.
7. (S)-Hydroxyhexanoyl-CoA <=> trans-Hex-2-enoyl-CoA. Reaction R04749 (Echs1, Mtpalpha), as in step 22 of module M00087.
8. trans-Hex-2-enoyl-CoA => Hexanoyl-CoA. trans-Hex-2-enoyl-CoA + NADPH + H+ <=> Hexanoyl-CoA + NADP+ (R06985, EC 1.3.1.38). Catalysed by mitochondrial enoyl-[acyl-carrier protein] reductase / trans-2-enoyl-CoA reductase: 106126766.
9. Hexanoyl-CoA + Acetyl-CoA <=> 3-Oxooctanoyl-CoA. Reaction R04747 (yip2, 106114531, Mtpbeta), as in step 20 of module M00087.
10. 3-Oxooctanoyl-CoA <=> (S)-3-Hydroxyoctanoyl-CoA. Reaction R04745 (3HCD, 106125614, Mtpalpha), as in step 19 of module M00087.
11. (S)-3-Hydroxyoctanoyl-CoA <=> trans-Oct-2-enoyl-CoA. Reaction R04746 (Echs1, Mtpalpha), as in step 18 of module M00087.
12. trans-Oct-2-enoyl-CoA => Octanoyl-CoA. Octanoyl-CoA + NADP+ <=> trans-Oct-2-enoyl-CoA + NADPH + H+ (R03776, EC 1.3.1.38). Catalysed by mitochondrial enoyl-[acyl-carrier protein] reductase / trans-2-enoyl-CoA reductase: 106126766.
13. Octanoyl-CoA + Acetyl-CoA <=> 3-Oxodecanoyl-CoA. Reaction R03778 (yip2, 106114531, Mtpbeta), as in step 16 of module M00087.
14. 3-Oxodecanoyl-CoA <=> (S)-Hydroxydecanoyl-CoA. Reaction R04743 (3HCD, 106125614, Mtpalpha), as in step 15 of module M00087.
15. (S)-Hydroxydecanoyl-CoA <=> trans-Dec-2-enoyl-CoA. Reaction R04744 (Echs1, Mtpalpha), as in step 14 of module M00087.
16. trans-Dec-2-enoyl-CoA => Decanoyl-CoA. Decanoyl-CoA + NADP+ <=> trans-Dec-2-enoyl-CoA + NADPH + H+ (R04753, EC 1.3.1.38). Catalysed by mitochondrial enoyl-[acyl-carrier protein] reductase / trans-2-enoyl-CoA reductase: 106126766.
17. Decanoyl-CoA + Acetyl-CoA <=> 3-Oxododecanoyl-CoA. Reaction R04742 (yip2, 106114531, Mtpbeta), as in step 12 of module M00087.
18. 3-Oxododecanoyl-CoA <=> (S)-3-Hydroxydodecanoyl-CoA. Reaction R04741 (3HCD, 106125614, Mtpalpha), as in step 11 of module M00087.
19. (S)-3-Hydroxydodecanoyl-CoA <=> 2-trans-Dodecenoyl-CoA. Reaction R04170 (Echs1, Mtpalpha), as in step 10 of module M00087.
20. 2-trans-Dodecenoyl-CoA => Lauroyl-CoA. Lauroyl-CoA + NADP+ <=> 2-trans-Dodecenoyl-CoA + NADPH + H+ (R03856, EC 1.3.1.38). Catalysed by mitochondrial enoyl-[acyl-carrier protein] reductase / trans-2-enoyl-CoA reductase: 106126766.
21. Lauroyl-CoA + Acetyl-CoA <=> 3-Oxotetradecanoyl-CoA. Reaction R03858 (yip2, 106114531, Mtpbeta), as in step 8 of module M00087.
22. 3-Oxotetradecanoyl-CoA <=> (S)-3-Hydroxytetradecanoyl-CoA. Reaction R04739 (3HCD, 106125614, Mtpalpha), as in step 7 of module M00087.
23. (S)-3-Hydroxytetradecanoyl-CoA <=> trans-Tetradec-2-enoyl-CoA. Reaction R04740 (Echs1, Mtpalpha), as in step 6 of module M00087.
24. trans-Tetradec-2-enoyl-CoA => Tetradecanoyl-CoA. Tetradecanoyl-CoA + NADP+ <=> trans-Tetradec-2-enoyl-CoA + NADPH + H+ (R03989, EC 1.3.1.38). Catalysed by mitochondrial enoyl-[acyl-carrier protein] reductase / trans-2-enoyl-CoA reductase: 106126766.
25. Tetradecanoyl-CoA + Acetyl-CoA <=> 3-Oxopalmitoyl-CoA. Reaction R03991 (yip2, 106114531, Mtpbeta), as in step 4 of module M00087.
26. 3-Oxopalmitoyl-CoA <=> (S)-3-Hydroxyhexadecanoyl-CoA. Reaction R04737 (3HCD, 106125614, Mtpalpha), as in step 3 of module M00087.
27. (S)-3-Hydroxyhexadecanoyl-CoA <=> trans-Hexadec-2-enoyl-CoA. Reaction R04738 (Echs1, Mtpalpha), as in step 2 of module M00087.
28. trans-Hexadec-2-enoyl-CoA => Palmitoyl-CoA. Palmitoyl-CoA + NADP+ <=> trans-Hexadec-2-enoyl-CoA + NADPH + H+ (R01278, EC 1.3.1.38). Catalysed by mitochondrial enoyl-[acyl-carrier protein] reductase / trans-2-enoyl-CoA reductase: 106126766.

## beta-Oxidation, peroxisome, VLCFA (module M00861, complete in this genome)
1. (6Z,9Z,12Z,15Z,18Z,21Z)-Tetracosahexaenoyl-CoA => (2E,6Z,9Z,12Z,15Z,18Z,21Z)-Tetracosaheptaenoyl-CoA. (6Z,9Z,12Z,15Z,18Z,21Z)-Tetracosahexaenoyl-CoA + Oxygen <=> (2E,6Z,9Z,12Z,15Z,18Z,21Z)-Tetracosaheptaenoyl-CoA + Hydrogen peroxide (R07934, EC 1.3.3.6). Catalysed by acyl-CoA oxidase: 106124469, 106124470, 106124649, 106124814, 106124866, Acox3, 106127212.
2. (2E,6Z,9Z,12Z,15Z,18Z,21Z)-Tetracosaheptaenoyl-CoA => (3R,6Z,9Z,12Z,15Z,18Z,21Z)-3-Hydroxytetracosahexaenoyl-CoA. (3R,6Z,9Z,12Z,15Z,18Z,21Z)-3-Hydroxytetracosahexaenoyl-CoA <=> (2E,6Z,9Z,12Z,15Z,18Z,21Z)-Tetracosaheptaenoyl-CoA + H2O (R07935, EC 4.2.1.119). Catalysed by (3R)-3-hydroxyacyl-CoA dehydrogenase / 3a,7a,12a-trihydroxy-5b-cholest-24-enoyl-CoA hydratase / enoyl-CoA hydratase 2: 106114302.
3. (3R,6Z,9Z,12Z,15Z,18Z,21Z)-3-Hydroxytetracosahexaenoyl-CoA => (6Z,9Z,12Z,15Z,18Z,21Z)-3-Oxotetracosahexaenoyl-CoA. (3R,6Z,9Z,12Z,15Z,18Z,21Z)-3-Hydroxytetracosahexaenoyl-CoA + NAD+ <=> (6Z,9Z,12Z,15Z,18Z,21Z)-3-Oxotetracosahexaenoyl-CoA + NADH + H+ (R07936, EC 1.1.1.-). Catalysed by (3R)-3-hydroxyacyl-CoA dehydrogenase / 3a,7a,12a-trihydroxy-5b-cholest-24-enoyl-CoA hydratase / enoyl-CoA hydratase 2: 106114302.
4. (6Z,9Z,12Z,15Z,18Z,21Z)-3-Oxotetracosahexaenoyl-CoA => (4Z,7Z,10Z,13Z,16Z,19Z)-Docosahexaenoyl-CoA. (4Z,7Z,10Z,13Z,16Z,19Z)-Docosahexaenoyl-CoA + Acetyl-CoA <=> CoA + (6Z,9Z,12Z,15Z,18Z,21Z)-3-Oxotetracosahexaenoyl-CoA (R07937, EC 2.3.1.176). Catalysed by sterol carrier protein 2: 106126552, ScpX (106126779), 106126872.
5. New starting compound: (6Z,9Z,12Z,15Z,18Z)-Tetracosapentaenoyl-CoA => (2E,6Z,9Z,12Z,15Z,18Z)-Tetracosahexaenoyl-CoA. (6Z,9Z,12Z,15Z,18Z)-Tetracosapentaenoyl-CoA + Oxygen <=> (2E,6Z,9Z,12Z,15Z,18Z)-Tetracosahexaenoyl-CoA + Hydrogen peroxide (R07950, EC 1.3.3.6). Catalysed by acyl-CoA oxidase: 106124469, 106124470, 106124649, 106124814, 106124866, Acox3, 106127212.
6. (2E,6Z,9Z,12Z,15Z,18Z)-Tetracosahexaenoyl-CoA => (3R,6Z,9Z,12Z,15Z,18Z)-3-Hydroxytetracosapentaenoyl-CoA. (3R,6Z,9Z,12Z,15Z,18Z)-3-Hydroxytetracosapentaenoyl-CoA <=> (2E,6Z,9Z,12Z,15Z,18Z)-Tetracosahexaenoyl-CoA + H2O (R07951, EC 4.2.1.119). Catalysed by (3R)-3-hydroxyacyl-CoA dehydrogenase / 3a,7a,12a-trihydroxy-5b-cholest-24-enoyl-CoA hydratase / enoyl-CoA hydratase 2: 106114302.
7. (3R,6Z,9Z,12Z,15Z,18Z)-3-Hydroxytetracosapentaenoyl-CoA => (6Z,9Z,12Z,15Z,18Z)-3-Oxotetracosapentaenoyl-CoA. (3R,6Z,9Z,12Z,15Z,18Z)-3-Hydroxytetracosapentaenoyl-CoA + NAD+ <=> (6Z,9Z,12Z,15Z,18Z)-3-Oxotetracosapentaenoyl-CoA + NADH + H+ (R07952, EC 1.1.1.-). Catalysed by (3R)-3-hydroxyacyl-CoA dehydrogenase / 3a,7a,12a-trihydroxy-5b-cholest-24-enoyl-CoA hydratase / enoyl-CoA hydratase 2: 106114302.
8. (6Z,9Z,12Z,15Z,18Z)-3-Oxotetracosapentaenoyl-CoA => (4Z,7Z,10Z,13Z,16Z)-Docosapentaenoyl-CoA. (4Z,7Z,10Z,13Z,16Z)-Docosapentaenoyl-CoA + Acetyl-CoA <=> CoA + (6Z,9Z,12Z,15Z,18Z)-3-Oxotetracosapentaenoyl-CoA (R07953, EC 2.3.1.176). Catalysed by sterol carrier protein 2: 106126552, ScpX, 106126872.

## Fatty acid biosynthesis, initiation (module M00082, complete in this genome)
1. Acetyl-CoA => Malonyl-CoA. ATP + Acetyl-CoA + HCO3- <=> ADP + Orthophosphate + Malonyl-CoA (R00742, EC 6.4.1.2). Catalysed by acetyl-CoA carboxylase / biotin carboxylase 1: ACC (106124260).
2. Malonyl-CoA => Malonyl-[acyl-carrier protein]. Malonyl-CoA + Acyl-carrier protein <=> CoA + Malonyl-[acyl-carrier protein] (R01626, EC 2.3.1.39, 2.3.1.85). Catalysed by [acyl-carrier-protein] S-malonyltransferase: beg (106124542); fatty acid synthase, animal type: 106114262, 106114263, FASN3, 106117869, FASN1.
3. From the substrate of step 1: Acetyl-CoA => Acetyl-[acyl-carrier protein]. Acetyl-CoA + Acyl-carrier protein <=> CoA + Acetyl-[acyl-carrier protein] (R01624, EC 2.3.1.85). Catalysed by fatty acid synthase, animal type: 106114262, 106114263, FASN3, 106117869, FASN1.
4. Acetyl-[acyl-carrier protein] + Malonyl-[acyl-carrier protein] => Acetoacetyl-[acp]. Reaction R04355 (106114262, 106114263, FASN3, 106117869, FASN1, 106127112), as in step 1 of module M00083.

## Further reactions
Hexadecanoic acid => Palmitoyl-CoA. ATP + Hexadecanoic acid + CoA <=> AMP + Palmitoyl-CoA + Diphosphate (R01280, EC 6.2.1.3). Catalysed by long-chain-fatty-acid---CoA ligase: Acsl (106125859), 106126735; long-chain-fatty-acid---CoA ligase: 106124579.
Hexadecanoyl-[acp] => Hexadecanoic acid. Hexadecanoyl-[acp] + H2O <=> Acyl-carrier protein + Hexadecanoic acid (R01706, EC 2.3.1.85). Catalysed by fatty acid synthase, animal type: 106114262, 106114263, FASN3, 106117869, FASN1.
Hexadecanoyl-[acp] => 3-Oxostearoyl-[acp]. Hexadecanoyl-[acp] + Malonyl-[acyl-carrier protein] <=> 3-Oxostearoyl-[acp] + Acyl-carrier protein + CO2 (R07762, EC 2.3.1.179, 2.3.1.199). Catalysed by 3-oxoacyl-[acyl-carrier-protein] synthase II: 106127112; elongation of very long chain fatty acids protein 6: Baldspot (106125290).
Palmitoyl-CoA => Hexadecanoic acid. Palmitoyl-CoA + H2O <=> CoA + Hexadecanoic acid (R01274, EC 3.1.2.22). Catalysed by palmitoyl-protein thioesterase: Ppt1 (106121030), Ppt2 (106127769).
Palmitoyl-CoA => 3-Oxostearoyl-CoA. Malonyl-CoA + Palmitoyl-CoA <=> 3-Oxostearoyl-CoA + CoA + CO2 (R07758, EC 2.3.1.199). Catalysed by elongation of very long chain fatty acids protein 6: Baldspot.
3-Oxostearoyl-CoA => 3-Hydroxyoctadecanoyl-CoA. 3-Oxostearoyl-CoA + NADPH + H+ <=> 3-Hydroxyoctadecanoyl-CoA + NADP+ (R07759, EC 1.1.1.330). Catalysed by 17beta-estradiol 17-dehydrogenase / very-long-chain 3-oxoacyl-CoA reductase: spidey (106117868).
3-Hydroxyoctadecanoyl-CoA => (2E)-Octadecenoyl-CoA. 3-Hydroxyoctadecanoyl-CoA <=> (2E)-Octadecenoyl-CoA + H2O (R07760, EC 4.2.1.134). Catalysed by very-long-chain (3R)-3-hydroxyacyl-CoA dehydratase: 106115539, Hacd1 (106117495), Hacd2 (106119391).
(2E)-Octadecenoyl-CoA => Stearoyl-CoA. (2E)-Octadecenoyl-CoA + NADPH + H+ <=> Stearoyl-CoA + NADP+ (R07761, EC 1.3.1.93). Catalysed by very-long-chain enoyl-CoA reductase: Sc2 (106124851).
Links Stearoyl-CoA and Oleoyl-CoA. Stearoyl-CoA + 2 Ferrocytochrome b5 + Oxygen + 2 H+ <=> Oleoyl-CoA + 2 Ferricytochrome b5 + 2 H2O (R02222, EC 1.14.19.1). Catalysed by stearoyl-CoA desaturase (Delta-9 desaturase): 106115643, 106115770, 106119342, 106122472, DESAT4 (106125855), 106125878, 106125898, Desat3 (106126142), 106127632, BmorPDSN (106127644).
L-Palmitoylcarnitine => Palmitoyl-CoA. Palmitoyl-CoA + L-Carnitine <=> CoA + L-Palmitoylcarnitine (R01923, EC 2.3.1.21). Catalysed by carnitine O-palmitoyltransferase 1, liver isoform: whd (106126358); carnitine O-palmitoyltransferase 2: CPT2 (106123507).
Malonate => Malonyl-CoA. ATP + Malonate + CoA <=> AMP + Diphosphate + Malonyl-CoA (R12300, EC 6.2.1.76, 6.2.1.-). Catalysed by malonyl-CoA/methylmalonyl-CoA synthetase: Acsf3 (106118453).

## Other genes on the map
106113414: elongation of very long chain fatty acids protein 4-like [K10249; EC 2.3.1.199]
106120257: elongation of very long chain fatty acids protein 4-like [K10249; EC 2.3.1.199]
106125239: elongation of very long chain fatty acids protein 4-like [K10249; EC 2.3.1.199]
sit (106125140): elongation of very long chain fatty acids protein 7-like [K10250; EC 2.3.1.199]
106125318: elongation of very long chain fatty acids protein AAEL008004 isoform X1 [K10250; EC 2.3.1.199]
106125389: elongation of very long chain fatty acids protein AAEL008004 [K10250; EC 2.3.1.199]
Elovl7 (106125468): elongation of very long chain fatty acids protein AAEL008004-like [K10250; EC 2.3.1.199]
106125536: elongation of very long chain fatty acids protein AAEL008004-like isoform X1 [K10250; EC 2.3.1.199]
106125577: elongation of very long chain fatty acids protein 7-like [K10250; EC 2.3.1.199]
106125580: elongation of very long chain fatty acids protein 7-like [K10250; EC 2.3.1.199]
106117481: estradiol 17-beta-dehydrogenase 8 [K13370; EC 1.1.1.62, 1.1.1.239]

## Modules complete in this genome
beta-Oxidation, acyl-CoA synthesis (M00086)
Fatty acid elongation in endoplasmic reticulum (M00415)
Fatty acid biosynthesis, initiation (M00082)
Fatty acid biosynthesis, elongation (M00083)
Fatty acid elongation in mitochondria (M00085)
beta-Oxidation (M00087)
beta-Oxidation, peroxisome, VLCFA (M00861)
